One subsystem of 1947433.0 (lanl/friendlyNets), a genome-scale metabolic model of Ruminococcus sp. UBA6407: 6 reactions and 3 genes.
The model file names no subsystems; reactions are grouped by the subsystem or pathway that their identifiers have in BiGG, VMH, KEGG or MetaCyc, so a group may be only a fragment of its pathway.

1. (2S,3S)-3-hydroxy-2-methylbutanoyl-CoA:NAD+ oxidoreductase, EC 1.1.1.178, 1.1.1.35
   2-methyl-3-hydroxy-butyryl-CoA + NAD ⇌ 2-Methylacetoacetyl-CoA + NADH + H+  (cytosol)
   Genes: MCR5730420.1

2. L-Isoleucine:2-oxoglutarate aminotransferase, EC 2.6.1.42
   L-Isoleucine + 2-Oxoglutarate ⇌ 3MOP + L-Glutamate  (cytosol)
   Genes: MCR5728747.1

3. L-Valine:2-oxoglutarate aminotransferase, EC 2.6.1.42, 2.6.1.6
   L-Valine + 2-Oxoglutarate ⇌ L-Glutamate + 3-Methyl-2-oxobutanoate  (cytosol)
   Genes: MCR5728747.1

4. L-Leucine:2-oxoglutarate aminotransferase, EC 2.6.1.42, 2.6.1.6, 2.6.1.67
   2-Oxoglutarate + L-Leucine ⇌ 4MOP + L-Glutamate  (cytosol)
   Genes: MCR5728747.1

5. (S)-3-Hydroxyisobutyryl-CoA hydro-lyase, EC 4.2.1.17
   Methacrylyl-CoA + H2O ⇌ (S)-3-Hydroxyisobutyryl-CoA  (cytosol)
   Genes: MCR5730016.1

6. (2S,3S)-3-Hydroxy-2-methylbutanoyl-CoA hydro-liase, EC 4.2.1.17
   2-methyl-3-hydroxy-butyryl-CoA ⇌ Tiglyl-CoA + H2O  (cytosol)
   Genes: MCR5730016.1

Subsystem: Valine, leucine and isoleucine degradation